Cardiolipin Biosynthesis CL(18:0/22:5(7Z,10Z,13Z,16Z,19Z)/22:6(4Z,7Z,10Z,13Z,16Z,19Z)/14:0) (SMP0651494)

Organism: Rattus norvegicus
Category: Metabolite Pathway / Metabolic

Description
Cardiolipin (CL) is an important component of the inner mitochondrial membrane where it constitutes about 20% of the total lipid composition. It is essential for the optimal function of numerous enzymes that are involved in mitochondrial energy metabolism (Wikipedia). Cardiolipin biosynthesis occurs mainly in the mitochondria, but there also exists an alternative synthesis route for CDP-diacylglycerol that takes place in the endoplasmic reticulum. This second route may supplement this pathway. All membrane-localized enzymes are coloured dark green in the image. First, dihydroxyacetone phosphate (or glycerone phosphate) from glycolysis is used by the cytosolic enzyme glycerol-3-phosphate dehydrogenase [NAD(+)] to synthesize sn-glycerol 3-phosphate. Second, the mitochondrial outer membrane enzyme glycerol-3-phosphate acyltransferase esterifies an acyl-group to the sn-1 position of sn-glycerol 3-phosphate to form 1-acyl-sn-glycerol 3-phosphate (lysophosphatidic acid or LPA). Third, the enzyme 1-acyl-sn-glycerol-3-phosphate acyltransferase converts LPA into phosphatidic acid (PA or 1,2-diacyl-sn-glycerol 3-phosphate) by esterifying an acyl-group to the sn-2 position of the glycerol backbone. PA is then transferred to the inner mitochondrial membrane to continue cardiolipin synthesis. Fourth, magnesium-dependent phosphatidate cytidylyltransferase catalyzes the conversion of PA into CDP-diacylglycerol. Fifth, CDP-diacylglycerol--glycerol-3-phosphate 3-phosphatidyltransferase synthesizes phosphatidylglycerophosphate (PGP). Sixth, phosphatidylglycerophosphatase and protein-tyrosine phosphatase dephosphorylates PGP to form phosphatidylglycerol (PG). Last, cardiolipin synthase catalyzes the synthesis of cardiolipin by transferring a phosphatidyl group from a second CDP-diacylglycerol to PG. It requires a divalent metal cation cofactor.

References
PMID 15057822, PMID 22673903, PMID 15489334, PMID 15632090